AGORA2 Acinetobacter baumannii BZICU 2: Ascorbate and aldarate metabolism
Organism: Acinetobacter baumannii BZICU 2
5 reactions and 4 genes.

- L-Arabinonate <-> 2-Dehydro-3-deoxy-L-pentonate + H2O in the cytosol. L-Arabinonate hydro-lyase (EC 4.2.1.25), encoded by B312_RS0109260.
- D-Galactarate -> 5-Dehydro-4-deoxy-D-glucarate + H2O in the cytosol. galactarate dehydratase (EC 4.2.1.42), encoded by B312_RS0106195.
- 5-Dehydro-4-deoxy-D-glucarate + H+ -> 2,5-Dioxopentanoate + CO2 + H2O in the cytosol. 5-Dehydro-4-deoxy-D-glucarate hydro-lyase (decarboxylating), irreversible, encoded by B312_RS0106180.
- D-glucarate(2-) -> 5-Dehydro-4-deoxy-D-glucarate + H2O in the cytosol. glucarate dehydratase (EC 4.2.1.40), encoded by B312_RS0106185.
- D-glucarate(2-) -> 2-Dehydro-3-deoxy-D-glucarate + H2O in the cytosol. D-glucarate hydro-lyase (EC 4.2.1.40), encoded by B312_RS0106185.

Genes: B312_RS0109260, B312_RS0106180, B312_RS0106195, B312_RS0106185